bin_011 (David-Lee86/min-com-choc): sucrose degradation III (sucrose invertase)
Organism: an organism or community that the file does not name
4 reactions and 5 genes.

reaction | equation | compartment | EC | gene rule | PMID
beta-D-Glucose 6-phosphate ketol-isomerase | α-D-glucose 6-phosphate <-> β-D-fructofuranose 6-phosphate | cytosol | - | (bin_011_contig29_54774_56156_-) or (bin_011_contig13_49298_50650_+) | -
R06088 | sucrose + H2O -> β-D-fructofuranose + D-glucopyranose | cytosol | - | bin_011_contig21_55095_56570_+ | -
ATP:D-fructose 6-phosphotransferase | β-D-fructofuranose + ATP -> H+ + β-D-fructofuranose 6-phosphate + ADP | cytosol | - | bin_011_contig13_50664_51545_+ | -
ATP:D-glucose 6-phosphotransferase | D-glucopyranose + ATP -> D-glucopyranose 6-phosphate + ADP + H+ | cytosol | - | bin_011_contig24_83994_84956_- | -